One subsystem of AGORA2 Mycobacterium abscessus 47J26, a genome-scale metabolic model of Mycobacterium abscessus 47J26, version 2.01: 8 reactions and 33 genes.
Reactions are grouped by the subsystem they have in other AGORA2 strains.

reaction | equation | compartment | EC | gene rule | PMID
acyl-CoA dehydrogenase (hexanoyl-CoA) | H+ + trans-Hex-2-enoyl-CoA + NADH ⇌ Hexanoyl-CoA (n-C6:0CoA) + NAD+ | cytoplasm | 1.3.8.1 | MAB47J26_RS03400 or MAB47J26_RS21605 or MAB47J26_RS08325 or MAB47J26_RS01115 or MAB47J26_RS16005 | -
Hydroxymethylglutaryl-CoA lyase | Hydroxymethylglutaryl-CoA → Acetoacetate + Acetyl-CoA | cytoplasm | 4.1.3.4 | MAB47J26_RS04160 or MAB47J26_RS03445 | -
malate decarboxylating oxidoreductase (decarboxylating) | D-Malate + NAD+ → CO2 + NADH + Pyruvate | cytoplasm | 1.1.1.83 | MAB47J26_RS03600 and MAB47J26_RS03600 | -
acetoacetyl-CoA reductase reversible | Acetoacetyl-CoA + H+ + NADPH → (S)-3-hydroxybutanoyl-CoA(4-) + NADP+ | cytoplasm | - | MAB47J26_RS08655 or MAB47J26_RS02690 or MAB47J26_RS02695 | -
(S)-3-Hydroxybutanoyl-coa[c] 3-epimerase | (S)-3-hydroxybutanoyl-CoA(4-) ⇌ (R)-3-hydroxybutanoyl-CoA(4-) | cytoplasm | 5.1.2.3 | MAB47J26_RS04955 | -
succinate-semialdehyde dehydrogenase (NAD), reversible | H2O + NAD+ + Succinic semialdehyde ⇌ 2 H+ + NADH + Succinate | cytoplasm | 1.2.1.16, 1.2.1.24 | MAB47J26_RS03330 or MAB47J26_RS21530 | -
acyl-CoA dehydrogenase (butanoyl-CoA) | crotonoyl-CoA(4-) + H+ + NADH ⇌ Butanoyl-CoA + NAD+ | cytoplasm | 1.3.8.1 | MAB47J26_RS03400 or MAB47J26_RS21605 or MAB47J26_RS16005 or MAB47J26_RS01115 or MAB47J26_RS08325 or MAB47J26_RS01180 or MAB47J26_RS22230 or MAB47J26_RS01110 or MAB47J26_RS05875 or MAB47J26_RS07675 or MAB47J26_RS22130 or MAB47J26_RS19310 or MAB47J26_RS11780 or MAB47J26_RS10695 or MAB47J26_RS16320 or MAB47J26_RS15465 or MAB47J26_RS19710 or MAB47J26_RS01120 or MAB47J26_RS06545 or MAB47J26_RS01925 | -
acyl-CoA dehydrogenase (butanoyl-CoA) | Butanoyl-CoA + FAD → crotonoyl-CoA(4-) + FADH2 | cytoplasm | - | MAB47J26_RS05890 or MAB47J26_RS10675 or MAB47J26_RS04720 or MAB47J26_RS10785 | -

Genes: MAB47J26_RS04955, MAB47J26_RS03400, MAB47J26_RS21605, MAB47J26_RS16005, MAB47J26_RS01115, MAB47J26_RS08325, MAB47J26_RS01180, MAB47J26_RS22230, MAB47J26_RS01110, MAB47J26_RS05875, MAB47J26_RS07675, MAB47J26_RS22130, MAB47J26_RS19310, MAB47J26_RS11780, MAB47J26_RS10695, MAB47J26_RS16320, MAB47J26_RS15465, MAB47J26_RS19710, MAB47J26_RS01120, MAB47J26_RS06545, MAB47J26_RS01925, MAB47J26_RS05890, MAB47J26_RS10675, MAB47J26_RS04720, MAB47J26_RS10785, MAB47J26_RS04160, MAB47J26_RS03445, MAB47J26_RS03600, MAB47J26_RS08655, MAB47J26_RS02690, MAB47J26_RS02695, MAB47J26_RS03330, MAB47J26_RS21530

Subsystem: Butanoate metabolism